AGORA2 Salmonella enterica subsp enterica serovar Enteritidis str 53 407: Terpenoid backbone biosynthesis
Organism: Salmonella enterica subsp enterica serovar Enteritidis str 53 407
19 reactions and 18 genes.

reaction | equation | compartment | EC | gene rule | PMID
DXPS: 1-deoxy-D-xylulose 5-phosphate synthase | Glyceraldehyde 3-phosphate + H+ + Pyruvate -> CO2 + 1-deoxy-D-xylulose 5-phosphate | cytosol | 4.1.3.37 | 1116477.3.3718.peg | -
DXPRIr: 1-deoxy-D-xylulose reductoisomerase, reversible | 1-deoxy-D-xylulose 5-phosphate + H+ + NADPH <-> 2-C-methyl-D-erythritol 4-phosphate + NADP+ | cytosol | 1.1.1.267 | SEEE3407_RS43610 or WP_000811903.1 | -
MEPCT: 2-C-methyl-D-erythritol 4-phosphate cytidylyltransferase | 2-C-methyl-D-erythritol 4-phosphate + CTP + H+ -> 4-(cytidine 5-diphospho)-2-C-methyl-D-erythritol + Diphosphate | cytosol | 2.7.7.60 | WP_000741653.1 or SEEE3407_RS44140 | -
CDPMEK: 4-(cytidine 5-diphospho)-2-C-methyl-D-erythritol kinase | 4-(cytidine 5-diphospho)-2-C-methyl-D-erythritol + ATP -> 2-phospho-4-(cytidine 5-diphospho)-2-C-methyl-D-erythritol + ADP + H+ | cytosol | 2.7.1.148 | SEEE3407_RS35355 | -
MECDPS: 2-C-methyl-D-erythritol 2,4-cyclodiphosphate synthase | 2-phospho-4-(cytidine 5-diphospho)-2-C-methyl-D-erythritol -> 2-C-methyl-D-erythritol 2,4-cyclodiphosphate + CMP | cytosol | 4.6.1.12 | WP_001219253.1 or SEEE3407_RS44135 | -
MECDPDH2: 2C-methyl-D-erythritol 2,4 cyclodiphosphate dehydratase | 2-C-methyl-D-erythritol 2,4-cyclodiphosphate + NADH -> 1-hydroxy-2-methyl-2-(E)-butenyl 4-diphosphate + H2O + NAD+ | cytosol | 1.17.7.1 | SEEE3407_RS27150 | -
DMPPS: 1-hydroxy-2-methyl-2-(E)-butenyl 4-diphosphate reductase (dmpp) | 1-hydroxy-2-methyl-2-(E)-butenyl 4-diphosphate + H+ + NADH -> Dimethylallyl diphosphate + H2O + NAD+ | cytosol | 1.17.1.2 | SEEE3407_RS38090 or WP_001166428.1 | -
DMADPMAT: Dimethylallyl-diphosphate:aspulvinone-E dimethylallyltransferase | Aspulvinone E + 2 Dimethylallyl diphosphate <-> Aspulvinone H + 2 Diphosphate | cytosol | - | SEEE3407_RS28730 | -
DMPPS2r: 4-hydroxy-3-methylbut-2-enyl diphosphate reductase (NADP), reversible | 1-hydroxy-2-methyl-2-(E)-butenyl 4-diphosphate + H+ + NADPH <-> Dimethylallyl diphosphate + H2O + NADP+ | cytosol | 1.17.1.2 | WP_001166428.1 or SEEE3407_RS38090 | -
LCNGDMAT: dimethylallyl-diphosphate:leachianone-G 2-dimethylallyltransferase | Dimethylallyl diphosphate + Leachianone G <-> Diphosphate + Sophoraflavanone G | cytosol | - | SEEE3407_RS29320 | -
NGNDMAT: dimethylallyl-diphosphate:naringenin 8-dimethylallyltransferase | Dimethylallyl diphosphate + Naringenin <-> Flavaprenin + Diphosphate | cytosol | - | WP_000139637.1 or SEEE3407_RS26570 | -
IPDPS: 1-hydroxy-2-methyl-2-(E)-butenyl 4-diphosphate reductase (ipdp) | 1-hydroxy-2-methyl-2-(E)-butenyl 4-diphosphate + H+ + NADH -> H2O + Isopentenyl diphosphate + NAD+ | cytosol | 1.17.1.2 | WP_001166428.1 or SEEE3407_RS38090 | -
GGTT: geranylgeranyltranstransferase | 2-trans,6-trans,10-trans-geranylgeranyl diphosphate(3-) + Isopentenyl diphosphate -> all-trans-Pentaprenyl diphosphate + Diphosphate | cytosol | 2.5.1.81 | WP_001047354.1 or SEEE3407_RS42210 | -
PPTT: trans-pentaprenyltranstransferase | Isopentenyl diphosphate + all-trans-Pentaprenyl diphosphate -> all-trans-Hexaprenyl diphosphate + Diphosphate | cytosol | 2.5.1.90 | SEEE3407_RS42210 or WP_001047354.1 | -
HEXTT: trans-hexaprenyltranstransferase | all-trans-Hexaprenyl diphosphate + Isopentenyl diphosphate -> all-trans-Heptaprenyl diphosphate + Diphosphate | cytosol | 2.5.1.30 | SEEE3407_RS42210 or WP_001047354.1 | -
HETT: all-trans-Heptaprenyltransferase | all-trans-Heptaprenyl diphosphate + Isopentenyl diphosphate -> all-trans-Octaprenyl diphosphate + Diphosphate | cytosol | 2.5.1.90 | WP_001047354.1 or SEEE3407_RS42210 | -
IPDPS2: isopentenyl-diphosphateNAD(P)+ oxidoreductase | 1-hydroxy-2-methyl-2-(E)-butenyl 4-diphosphate + H+ + NADPH -> H2O + Isopentenyl diphosphate + NADP+ | cytosol | 1.17.1.2 | SEEE3407_RS38090 or WP_001166428.1 | -
PCYSOR: S-prenyl-L-cysteine:oxygen oxidoreductase | H2O + O2 + Prenyl-L-cysteine -> L-cysteine + Hydrogen peroxide + Prenal | cytosol | - | WP_000051467.1 | -
SDPNPT: solanesyl-diphosphate:4-hydroxybenzoate nonaprenyltransferase | 4-hydroxybenzoate + all-trans-Nonaprenyl diphosphate; solanesyl diphosphate <-> Nonaprenyl-4-hydroxybenzoate + Diphosphate | cytosol | - | SEEE3407_RS28730 | -